Path2Models BMID000000140653: D-Glutamine and D-glutamate metabolism
Organism: Shigella flexneri 2a str. 301
7 reactions and 18 genes.
The model assigns no subsystems; reactions are grouped by the KEGG pathway of their KEGG reaction, so a group may be only a fragment of its pathway. Arrows are two-way because the pipeline did not curate directions.

reaction | equation | compartment | EC | gene rule | PMID
MNXR32746_i: L-Glutamine amidohydrolase | H2O + L-glutamine zwitterion <=> NH4(+) + L-glutamate | intracellular | 1.4.1.13, 1.4.7.1, 3.5.1.2, 3.5.1.38, 4.3.3.6, 6.3.5.4, 6.3.5.5 | ybaS or yneH or glnA or MetaCyc_GD39_218410_MONOMER or MetaCyc_GD39_219573_MONOMER | -
MNXR33333_i: L-Glutamate:NADP+ oxidoreductase (deaminating) | H2O + NADP(+) + L-glutamate <=> H(+) + NH4(+) + 2-oxoglutarate + NADPH | intracellular | 1.4.1.13, 1.4.1.2, 1.4.1.3, 1.4.1.4 | gdhA or aspC or gltB or gltD or MetaCyc_GD39_219464_MONOMER | -
MNXR32818_i: L-glutamate:NAD+ oxidoreductase (deaminating) | H2O + NAD(+) + L-glutamate <=> H(+) + NADH(2-) + NH4(+) + 2-oxoglutarate | intracellular | 1.4.1.2, 1.4.1.3, 1.4.1.4 | gdhA or aspC or gltB or gltD | -
MNXR6613_i: D-Glutamine amidohydrolase | NH4(+) + D-glutamate <=> D-glutamine + H2O | intracellular | 3.5.1.2, 3.5.1.35, 3.5.1.38 | ybaS or yneH | -
MNXR31606_i: glutamate racemase | L-glutamate <=> D-glutamate | intracellular | 5.1.1.3 | SF2500 or murI or MetaCyc_GD39_220529_MONOMER or MetaCyc_GD39_222079_MONOMER | -
MNXR5205_i: UDP-N-acetylmuramoyl-L-alanine:D-glutamate ligase(ADP-forming) | H(+) + ADP + phosphate + UDP-N-acetylmuramoyl-L-alanyl-D-glutamate(4-) <=> UDP-N-acetylmuramoyl-L-alaninate(3-) + ATP + D-glutamate | intracellular | 6.3.2.9 | murD or MetaCyc_GD39_218055_MONOMER | -
MNXR55986_i: UDP-N-acetylmuramate:L-alanine ligase (ADP-forming) | H(+) + UDP-N-acetylmuramoyl-L-alaninate(3-) + ADP + phosphate <=> ATP + L-alanine zwitterion + UDP-N-acetyl-alpha-D-muramate | intracellular | 6.3.2.8 | murC or MetaCyc_GD39_218058_MONOMER | -